Tyrosine metabolism in Escherichia coli P0302293 3
Subsystem of AGORA2 Escherichia coli P0302293 3, a genome-scale metabolic model of Escherichia coli P0302293 3, version 2.01. It holds 16 reactions and 16 genes.

- 3-Hydroxyphenylacetate + H+ + NADH + O2 => (3,4-dihydroxyphenyl)acetate + H2O + NAD+ in the cytosol. 3-Hydroxyphenylacetate,NADH:oxygen oxidoreductase (3-hydroxylating) (EC 1.14.13.3), encoded by ECP03022933_RS24200.
- (3,4-dihydroxyphenyl)acetate + O2 => 5-Carboxymethyl-2-hydroxymuconate semialdehyde + H+ in the cytosol. 3,4-dihydroxyphenylacetate 2,3-dioxygenase (EC 1.13.11.15), encoded by ECP03022933_RS24230.
- 5-Carboxymethyl-2-hydroxymuconate semialdehyde + H2O + NAD+ => 5-Carboxymethyl-2-hydroxymuconate + 2 H+ + NADH in the cytosol. 4 carboxy 2 hydroxymuconate 6 semialdehyde dehydrogenase (EC 1.1.1.312), encoded by ECP03022933_RS24235.
- 5-Carboxymethyl-2-hydroxymuconate <=> 5-Carboxy-2-oxohept-3-enedioate in the cytosol. 5 carboxymethyl 2 hydroxymuconate delta isomerase (EC 5.3.3.10), encoded by ECP03022933_RS24225.
- 5-Carboxy-2-oxohept-3-enedioate + H+ => 2-Hydroxyhepta-2-4-dienedioate + CO2 in the cytosol. 5 carboxy 2 oxohept 3 enedioate decarboxylation (EC 4.1.1.68), encoded by ECP03022933_RS24240.
- 2-Hydroxyhepta-2-4-dienedioate <=> 2-Oxohept-3-ene-1,7-dioate in the cytosol. 2-hydroxyhepta-2,4-diene-1,7-dioate isomerase (EC 4.1.1.68), encoded by ECP03022933_RS24240.
- 2-Oxohept-3-ene-1,7-dioate + H2O => 2,4-Dihydroxyhept-2-enedioate in the cytosol. 2-oxo-hept-3-ene-1,7-dioate hydratase (EC 4.2.1.-), encoded by ECP03022933_RS24220.
- 2,4-Dihydroxyhept-2-enedioate => Pyruvate + Succinic semialdehyde in the cytosol. 2,4-dihydroxyhept-2-ene-1,7-dioic acid aldolase (EC 4.1.2.52), encoded by ECP03022933_RS24215.
- 4-hydroxyphenylacetate + H+ + NADH + O2 => (3,4-dihydroxyphenyl)acetate + H2O + NAD+ in the cytosol. 4-hydroxyphenylacetate,nadh[c]:oxygen oxidoreductase (3-hydroxylating) (EC 1.14.13.3), encoded by ECP03022933_RS24200.
- L-Arogenate + NAD+ <=> CO2 + NADH + L-tyrosine in the cytosol. Arogenate dehydrogenase (NAD+) (EC 1.3.1.43), encoded by 1116074.3.2755_10_23.peg.
- S-Adenosyl-L-methionine + NADPH + L-tyrosine <=> 5-Deoxyadenosine + H+ + Iminoglycine + L-methionine + NADP+ + p-Cresol in the cytosol. 2-iminoacetate synthase, encoded by 1116074.3.4272.peg.
- 2-Oxoglutarate + L-tyrosine <=> 3-(4-hydroxyphenyl)pyruvate + L-glutamate in the cytosol. Tyrosine Transaminase (EC 2.6.1.1, 2.6.1.5, 2.6.1.57, 2.6.1.9), encoded by 1116074.3.2114_20.peg or 1116074.3.4343_16.peg or 1116074.3.4738_21.peg or 1116074.3.952_21.peg.
- 3-(4-hydroxyphenyl)pyruvate + O2 => CO2 + homogentisate in the cytosol. 4-Hydroxyphenylpyruvate:Oxygen Oxidoreductase (EC 1.13.11.27), encoded by ECP03022933_RS22935.
- NAD+ + Prephenate => 3-(4-hydroxyphenyl)pyruvate + CO2 + NADH in the cytosol. prephenate dehydrogenase (EC 1.3.1.12), encoded by 1116074.3.2755_10_23.peg.
- NADP+ + Prephenate => 3-(4-hydroxyphenyl)pyruvate + CO2 + NADPH in the cytosol. PrephenateNADP+ oxidoreductase(decarboxylating) (EC 1.3.1.13), encoded by ECP03022933_RS14140.
- H2O + O2 + Tyramine => (4-hydroxyphenyl)acetaldehyde + Hydrogen peroxide + Ammonium in the cytosol. Tyramine:Oxygen Oxidoreductase (Deaminating) (Flavin-Containing) (Cytosol) (EC 1.4.3.21, 1.4.3.4, 1.4.9.2, 1.4.99.4), encoded by ECP03022933_RS09230.

Genes: 1116074.3.4272.peg, ECP03022933_RS22935, ECP03022933_RS24200, ECP03022933_RS24235, ECP03022933_RS24240, ECP03022933_RS24225, ECP03022933_RS24215, ECP03022933_RS24230, 1116074.3.2755_10_23.peg, ECP03022933_RS24220, ECP03022933_RS14140, ECP03022933_RS09230, 1116074.3.2114_20.peg, 1116074.3.4343_16.peg, 1116074.3.4738_21.peg, 1116074.3.952_21.peg